One subsystem of SRR9205683.asm1 (Gibbons-Lab/2021_microbiome_course_data), a genome-scale metabolic model of an organism or community that the file does not name: 31 reactions and 20 genes.
The model file names no subsystems; reactions are grouped by the subsystem or pathway that their identifiers have in BiGG, VMH, KEGG or MetaCyc, so a group may be only a fragment of its pathway.

1. Acireductone dioxygenase, EC 1.13.11.54
   1,2-Dihydroxy-5-(methylthio)pent-1-en-3-one + O2 → 4-Methylthio-2-oxobutanoate + Formate + H+  (cytosol)

2. Methionine transaminase, EC 2.6.1.5, 2.6.1.57
   4-Methylthio-2-oxobutanoate + L-Glutamate ⇌ 2-Oxoglutarate + H+ + L-Methionine  (cytosol)
   Genes: k141_62_45

3. Methionine adenosyltransferase, EC 2.5.1.6
   ATP + H2O + L-Methionine → S-Adenosyl-L-methionine + Phosphate + Diphosphate  (cytosol)
   Genes: k141_73_38

4. Cytosine 5 methyltransferase, EC 2.1.1.37
   S-Adenosyl-L-methionine + Cytosine ⇌ 5-Methylcytosine + S-Adenosyl-L-homocysteine + H+  (cytosol)
   Genes: k141_29_217

5. S-adenosylhomocysteine nucleosidase, EC 3.2.2.9
   S-Adenosyl-L-homocysteine + H2O → Adenine + S-Ribosyl-L-homocysteine  (cytosol)
   Genes: k141_19_46

6. S-ribosylhomocysteine cleavage enzyme, EC 4.4.1.21
   S-Ribosyl-L-homocysteine → 4,5-dihydroxy-2,3-pentanedione + L-Homocysteine  (cytosol)

7. Autoinducer-2 kinase
   ATP + 4,5-dihydroxy-2,3-pentanedione → ADP + (4S)-4-hydroxy-5-phosphonooxypentane-2,3-dione + H+  (cytosol)

8. Phospho-AI-2 isomerase
   (4S)-4-hydroxy-5-phosphonooxypentane-2,3-dione → 3-hydroxy-5-phosphonooxypentane-2,4-dione  (cytosol)
   Genes: k141_70_209

9. 3-hydroxy-2,4-pentadione 5-phosphate thiolase
   CoA + 3-hydroxy-5-phosphonooxypentane-2,4-dione → Acetyl-CoA + Dihydroxyacetone phosphate  (cytosol)
   Genes: k141_24_11

10. Homoserine O trans acetylase, EC 2.3.1.31
   Acetyl-CoA + L-Homoserine → O Acetyl L homoserine + CoA  (cytosol)
   Genes: k141_23_11 or k141_62_41

11. O acetylhomoserine  thiol  lyase, EC 2.5.1.49
   O Acetyl L homoserine + Methanethiol → Acetate + H+ + L-Methionine  (cytosol)
   Genes: k141_23_11 or (k141_23_11 and k141_70_13)

12. HCYSS2
   Acetate + H+ + L-Homocysteine + Sulfite + Oxidized thioredoxin → O Acetyl L homoserine + Reduced thioredoxin + Thiosulfate  (cytosol)
   Genes: k141_23_11

13. O acetylhomoserine  thiol  lyase, EC 2.5.1.49
   O Acetyl L homoserine + Hydrogen sulfide → Acetate + H+ + L-Homocysteine  (cytosol)
   Genes: k141_23_11

14. Metb1 (rev), EC 2.5.1.48
   O Acetyl L homoserine + L-Cysteine ⇌ Acetate + L-Cystathionine + H+  (cytosol)
   Genes: k141_23_11

15. Cystathionine g lyase, EC 4.4.1.1
   L-Cystathionine + H2O → 2-Oxobutanoate + L-Cysteine + Ammonium  (cytosol)
   Genes: k141_23_11 or k141_58_75

16. O-succinylhomoserine lyase (L-cysteine), EC 2.5.1.48
   L-Cysteine + O-Succinyl-L-homoserine → L-Cystathionine + H+ + Succinate  (cytosol)
   Genes: k141_23_11 or k141_58_75

17. Cystathionine b-lyase, EC 4.4.1.8
   L-Cystathionine + H2O → L-Homocysteine + Ammonium + Pyruvate  (cytosol)
   Genes: k141_23_11 or k141_58_75 or k141_58_76

18. Adenosylhomocysteinase, EC 3.3.1.1
   S-Adenosyl-L-homocysteine + H2O ⇌ Adenosine + L-Homocysteine  (cytosol)
   Genes: k141_70_157

19. Cystathionine beta synthase, EC 4.2.1.22
   L-Homocysteine + L-Serine → L-Cystathionine + H2O  (cytosol)
   Genes: k141_15_9 or k141_70_13

20. Homocysteine S-methyltransferase, EC 2.1.1.10
   S-Adenosyl-L-methionine + L-Homocysteine → S-Adenosyl-L-homocysteine + H+ + L-Methionine  (cytosol)
   Genes: k141_29_94 or k141_57_5

21. Methionine g lyase, EC 4.4.1.11
   H2O + L-Methionine → 2-Oxobutanoate + Methanethiol + Ammonium  (cytosol)
   Genes: k141_23_11

22. Methionine oxidation (spontaneous)
   Hydrogen peroxide + L-Methionine → H2O + L-Methionine Sulfoxide  (cytosol)
   Genes: none (spontaneous)

23. L-methionine-S-oxide reductase, EC 1.8.4.13, 1.8.4.14
   L-Methionine Sulfoxide + Reduced thioredoxin → H2O + L-Methionine + Oxidized thioredoxin  (cytosol)
   Genes: k141_29_71 or k141_85_96 or k141_86_147 or (k141_29_71 and k141_89_61) or (k141_85_96 and k141_86_147) or (k141_86_147 and k141_89_61)

24. Methionine oxidation 2 (spontaneous)
   Hydrogen peroxide + L-Methionine → H2O + L-methionine-R-sulfoxide  (cytosol)
   Genes: none (spontaneous)

25. L-methionine-R-sulfoxide reductase, EC 1.8.4.14
   L-methionine-R-sulfoxide + Reduced thioredoxin → H2O + L-Methionine + Oxidized thioredoxin  (cytosol)
   Genes: k141_29_71 or k141_85_96 or k141_86_147 or (k141_29_71 and k141_89_61) or (k141_85_96 and k141_86_147) or (k141_86_147 and k141_89_61)

26. MS_1
   L-Homocysteine + 5 Methyltetrahydropteroyltri L glutamate C25H36N8O12 ⇌ Tetrahydropteroyltri L glutamate C24H34N8O12 + L-Methionine  (cytosol)
   Genes: k141_16_1

27. Methionine synthase, EC 2.1.1.13
   5-Methyltetrahydrofolate + L-Homocysteine → H+ + L-Methionine + 5,6,7,8-Tetrahydrofolate  (cytosol)
   Genes: k141_29_94

28. O succinylhomoserine lyase  H2S, EC 2.5.1.-, 2.5.1.48
   Hydrogen sulfide + O-Succinyl-L-homoserine ⇌ L-Homocysteine + Succinate + H+  (cytosol)
   Genes: k141_23_11

29. O-succinylhomoserine lyase (H2S), EC 2.5.1.-, 2.5.1.48
   Hydrogen sulfide + O-Succinyl-L-homoserine ⇌ H+ + L-Homocysteine + Succinate  (cytosol)
   Genes: k141_23_11

30. Homoserine O-succinyltransferase, EC 2.3.1.46
   L-Homoserine + Succinyl-CoA → CoA + O-Succinyl-L-homoserine  (cytosol)
   Genes: k141_62_41

31. O succinylhomoserine lyase  elimination   reversible, EC 2.5.1.48, 4.2.99.9
   H2O + O-Succinyl-L-homoserine → 2-Oxobutanoate + H+ + Ammonium + Succinate  (cytosol)
   Genes: k141_23_11

Subsystem: Methionine Metabolism